Path2Models BMID000000140947: Valine, leucine and isoleucine biosynthesis
Organism: Francisella tularensis subsp. mediasiatica (strain FSC147)
4 reactions and 2 genes.
The model assigns no subsystems; reactions are grouped by the KEGG pathway of their KEGG reaction, so a group may be only a fragment of its pathway. Arrows are two-way because the pipeline did not curate directions.

1. 2,3-Dihydroxy-3-methylbutanoate hydro-lyase (MNXR1535_i), EC 4.2.1.9
   2,3-dihydroxy-3-methylbutanoate <=> H2O + 3-methyl-2-oxobutanoate  (intracellular)
   Genes: FTM_1218

2. (R)-2,3-Dihydroxy-3-methylpentanoate hydro-lyase (MNXR1536_i), EC 4.2.1.9
   H2O + (S)-3-methyl-2-oxovalerate <=> (2R,3R)-2,3-dihydroxy-3-methylpentanoate  (intracellular)
   Genes: FTM_1218

3. pyruvate:2-oxobutanoate acetaldehydetransferase (decarboxylating) (MNXR385_i), EC 2.2.1.6, 4.1.3.18
   H(+) + 2-oxobutanoate + pyruvate <=> (S)-2-hydroxy-2-ethyl-3-oxobutanoate + CO(2)  (intracellular)
   Genes: FTM_1216

4. pyruvate:pyruvate acetaldehydetransferase (decarboxylating) (MNXR392_i), EC 2.2.1.6, 4.1.3.18
   H(+) + 2 pyruvate <=> CO(2) + 2-acetyllactate  (intracellular)
   Genes: FTM_1216

Genes: FTM_1218, FTM_1216